One subsystem of sma_target_model_sco_complete (kaist-sbml/gem), a genome-scale metabolic model of an organism or community that the file does not name: 13 reactions and 51 genes.

1. Trans-aconitate methyltransferase, EC 2.1.1.144
   trans-Aconitate + S-Adenosyl-L-methionine -> E-3-carboxy-2-pentenedioate 6-methyl ester + S-Adenosyl-L-homocysteine  (cytoplasm)
   Genes: SAP1_RS18510

2. catalase, EC 1.11.1.21, 1.11.1.6
   2 Hydrogen peroxide -> 2 H2O + O2  (cytoplasm)
   Genes: SAP1_RS02240 or SAP1_RS16755 or SAP1_RS10695 or SAP1_RS15895 or (SAP1_RS02240 and SAP1_RS16755 and SAP1_RS10695 and SAP1_RS15895 and SAP1_RS28975 and SAP1_RS29325) or SAP1_RS02240 or SAP1_RS16755 or SAP1_RS10695 or SAP1_RS15895

3. crotonyl-CoA carboxylase/reductase
   Nicotinamide adenine dinucleotide phosphate - reduced + CO2 + Crotonoyl-CoA -> Nicotinamide adenine dinucleotide phosphate + (2S)-ethylmalonyl-CoA  (cytoplasm)
   Genes: SAP1_RS15065 or SAP1_RS02590 or SAP1_RS10105

4. ethylmalonyl-CoA epimerase
   (2S)-ethylmalonyl-CoA <-> (2R)-ethylmalonyl-CoA  (cytoplasm)
   Genes: SAP1_RS14900

5. (2R)-ethylmalonyl-CoA CoA-carbonylmutase
   (2R)-ethylmalonyl-CoA <-> (2S)-methylsuccinyl-CoA  (cytoplasm)
   Genes: SAP1_RS10765 or SAP1_RS15145 or SAP1_RS10110 or SAP1_RS17555 or SAP1_RS14775

6. choline dehydrogenase, EC 1.1.1, 1.1.1.1
   Choline + Nicotinamide adenine dinucleotide -> Nicotinamide adenine dinucleotide - reduced + Betaine aldehyde + H+  (cytoplasm)
   Genes: SAP1_RS17820 or SAP1_RS35775 or SAP1_RS08620

7. betaine-aldehyde dehydrogenase, EC 1.2.1.8
   Nicotinamide adenine dinucleotide + H2O + Betaine aldehyde -> 2 H+ + Nicotinamide adenine dinucleotide - reduced + Glycine betaine  (cytoplasm)
   Genes: SAP1_RS17825 or SAP1_RS33980 or SAP1_RS06455 or SAP1_RS13545 or SAP1_RS13635 or SAP1_RS27635 or SAP1_RS35785 or SAP1_RS30250 or SAP1_RS04430 or SAP1_RS24095 or SAP1_RS14230 or SAP1_RS17380 or SAP1_RS08625 or SAP1_RS19705 or SAP1_RS36740 or SAP1_RS13490 or SAP1_RS34645 or SAP1_RS36865 or SAP1_RS25945 or SAP1_RS36965

8. betaine-aldehyde dehydrogenase, EC 1.2.1.8
   Betaine aldehyde + H2O + Nicotinamide adenine dinucleotide phosphate -> Nicotinamide adenine dinucleotide phosphate - reduced + Glycine betaine + 2 H+  (cytoplasm)
   Genes: SAP1_RS17825 or SAP1_RS33980 or SAP1_RS06455 or SAP1_RS13545 or SAP1_RS13635 or SAP1_RS27635 or SAP1_RS35785 or SAP1_RS30250 or SAP1_RS04430 or SAP1_RS24095 or SAP1_RS14230 or SAP1_RS17380 or SAP1_RS08625 or SAP1_RS19705 or SAP1_RS36740 or SAP1_RS13490 or SAP1_RS34645 or SAP1_RS36865 or SAP1_RS25945 or SAP1_RS36965

9. glutathione peridoxase, EC 1.11.1.9
   Hydrogen peroxide + 2 Reduced glutathione -> 2 H2O + Oxidized glutathione  (cytoplasm)
   Genes: SAP1_RS19605

10. HCO3 equilibration reaction, EC 4.2.1.1
   H2O + CO2 <-> Bicarbonate + H+  (cytoplasm)
   Genes: SAP1_RS31555 or SCO3721 or SAP1_RS11630 or SAP1_RS29265

11. superoxide dismutase, EC 1.15.1.1
   2 H+ + 2 Superoxide anion -> Hydrogen peroxide + O2  (cytoplasm)
   Genes: SAP1_RS28005 or SAP1_RS15580

12. hydrogen peroxide reductase (thioredoxin), EC 1.11.1.15, 1.11.1.16
   Hydrogen peroxide + Reduced thioredoxin -> Oxidized thioredoxin + 2 H2O  (cytoplasm)
   Genes: SAP1_RS26780 or SAP1_RS22335 or SAP1_RS14660 or SAP1_RS22335 or SAP1_RS14660

13. uricase, EC 1.7.3.3
   2 H2O + O2 + Urate -> Allantoin + Hydrogen peroxide + CO2  (cytoplasm)
   Genes: SAP1_RS10660 and SAP1_RS10655

Genes: SAP1_RS18510, SAP1_RS17825, SAP1_RS33980, SAP1_RS06455, SAP1_RS13545, SAP1_RS13635, SAP1_RS27635, SAP1_RS35785, SAP1_RS30250, SAP1_RS04430, SAP1_RS24095, SAP1_RS14230, SAP1_RS17380, SAP1_RS08625, SAP1_RS19705, SAP1_RS36740, SAP1_RS13490, SAP1_RS34645, SAP1_RS36865, SAP1_RS25945, SAP1_RS36965, SAP1_RS02240, SAP1_RS16755, SAP1_RS10695, SAP1_RS15895, SAP1_RS28975, SAP1_RS29325, SAP1_RS15065, SAP1_RS02590, SAP1_RS10105, SAP1_RS17820, SAP1_RS35775, SAP1_RS08620, SAP1_RS10765, SAP1_RS15145, SAP1_RS10110, SAP1_RS17555, SAP1_RS14775, SAP1_RS14900, SAP1_RS19605, SAP1_RS31555, SCO3721, SAP1_RS11630, SAP1_RS29265, SAP1_RS28005, SAP1_RS15580, SAP1_RS26780, SAP1_RS22335, SAP1_RS14660, SAP1_RS10660, SAP1_RS10655

Subsystem: Unassigned